1349827.3 (emmamglass/PATHGENN): Pentose phosphate pathway
Organism: Campylobacter jejuni subsp. jejuni M129
10 reactions and 14 genes.
The model file names no subsystems; reactions are grouped by the subsystem or pathway that their identifiers have in BiGG, VMH, KEGG or MetaCyc, so a group may be only a fragment of its pathway.
Gene identifiers with a prefix, such as tni:TVNIR_3182, appear to be sequence matches in KEGG and can belong to other species.

1. ATP:(R)-glycerate 2-phosphotransferase (rxn27876_c), EC 2.7.1.-, 2.7.1.165, 2.7.1.31
   Glycerate + ATP ⇌ 2-Phospho-D-glycerate + ADP + H+  (cytosol)
   Genes: tni:TVNIR_3182

2. 5-phosphoribose isomerase (rxn38284_c), EC 5.3.1.6
   ribose-5-phosphate ⇌ D-Ribulose5-phosphate  (cytosol)
   Genes: tit:Thit_0129 or cje:Cj0925 or hor:Hore_17930 or pcay:FRD00_24375

3. Erythrose-4-Phosphate Epimerase (rxn28146_c), EC 5.1.3.1
   D-Ribulose5-phosphate ⇌ D-Xylulose5-phosphate  (cytosol)
   Genes: cju:C8J_0424

4. Transketolase (rxn34273_c), EC 2.2.1.1
   D-Xylulose5-phosphate + alpha-D-Ribose 5-phosphate ⇌ Glyceraldehyde3-phosphate + Sedoheptulose7-phosphate  (cytosol)
   Genes: cjl:PJ17_08575

5. 2-Deoxy-D-Ribose-5-Phosphate Acetaldehyde-Lyase (D-Glyceraldehyde-3-Phosphate-Forming) (rxn00784_c), EC 4.1.2.4
   deoxyribose-5-phosphate ⇌ Acetaldehyde + Glyceraldehyde3-phosphate  (cytosol)
   Genes: tid:Thein_0176

6. Transaldolase (rxn33318_c), EC 2.2.1.2
   Glyceraldehyde3-phosphate + Sedoheptulose7-phosphate ⇌ D-fructose-6-phosphate + D-Erythrose4-phosphate  (cytosol)
   Genes: cje:Cj0281c

7. D-Fructose 6-phosphate:D-glyceraldehyde-3-phosphate glycolaldehyde transferase (rxn27536_c), EC 2.2.1.1
   D-Xylulose5-phosphate + D-Erythrose4-phosphate ⇌ Glyceraldehyde3-phosphate + 6-O-phosphonato-beta-D-fructofuranose  (cytosol)
   Genes: cjl:PJ17_08575

8. D-Gluconate:(acceptor) 2-oxidoreductase (rxn01279_c), EC 1.1.99.3
   FAD + GLCN ⇌ 2-Dehydro-D-gluconate + FADH2  (cytosol)
   Genes: cjn:ICDCCJ07001_378 or cjl:PJ17_02020

9. Phosphoglucomutase (rxn34262_c), EC 5.4.2.2, 5.4.2.7
   Ribose 1-phosphate ⇌ alpha-D-Ribose 5-phosphate  (cytosol)
   Genes: cjl:PJ17_07405 or scou:SCORR_v1c07590

10. 5-phosphoribose pyrophosphorylase (rxn38273_c), EC 2.7.6.1
   ATP + ribose-5-phosphate ⇌ AMP + H+ + PRPP  (cytosol)
   Genes: cje:Cj0918c

Genes: tni:TVNIR_3182, tit:Thit_0129, cje:Cj0925, hor:Hore_17930, pcay:FRD00_24375, cjn:ICDCCJ07001_378, cjl:PJ17_02020, tid:Thein_0176, cjl:PJ17_07405, scou:SCORR_v1c07590, cje:Cj0281c, cje:Cj0918c, cjl:PJ17_08575, cju:C8J_0424